Protein assembly in Homo sapiens
Subsystem of blankName (saracardoso/Metabolic_Models), a genome-scale metabolic model of Homo sapiens. It holds 24 reactions and 13 genes.

- 1827 ATP + 13 glycyl-tRNA(gly) + 1828 H2O + 63 L-alanyl-tRNA(ala) + 27 L-arginyl-tRNA(arg) + 17 L-asparaginyl-tRNA(asn) + 36 L-aspartyl-tRNA(asp) + 35 L-cysteinyl-tRNA(cys) + 20 L-glutaminyl-tRNA(gln) + 62 L-glutamyl-tRNA(glu) + 16 L-histidyl-tRNA(his) + 9 L-isoleucyl-tRNA(ile) + 64 L-leucyl-tRNA(leu) + 60 L-lysyl-tRNA(lys) + 7 L-methionyl-tRNA(met) + 35 L-phenylalanyl-tRNA(phe) + 24 L-prolyl-tRNA(pro) + 28 L-seryl-tRNA(ser) + 29 L-threonyl-tRNA(thr) + 2 L-tryptophanyl-tRNA(trp) + 19 L-tyrosyl-tRNA(tyr) + 43 L-valyl-tRNA(val) => 1827 ADP + albumin + 2425 H+ + 1827 Pi + 63 tRNA(ala) + 27 tRNA(arg) + 17 tRNA(asn) + 36 tRNA(asp) + 35 tRNA(cys) + 20 tRNA(gln) + 62 tRNA(glu) + 13 tRNA(gly) + 16 tRNA(his) + 9 tRNA(ile) + 64 tRNA(leu) + 60 tRNA(lys) + 7 tRNA(met) + 35 tRNA(phe) + 24 tRNA(pro) + 28 tRNA(ser) + 29 tRNA(thr) + 2 tRNA(trp) + 19 tRNA(tyr) + 43 tRNA(val) in the cytosol. MAR05151, encoded by ALB. Closed in the default model.
- 1269 ATP + 16 glycyl-tRNA(gly) + 1270 H2O + 34 L-alanyl-tRNA(ala) + 16 L-arginyl-tRNA(arg) + 19 L-asparaginyl-tRNA(asn) + 25 L-aspartyl-tRNA(asp) + 3 L-cysteinyl-tRNA(cys) + 17 L-glutaminyl-tRNA(gln) + 29 L-glutamyl-tRNA(glu) + 9 L-histidyl-tRNA(his) + 20 L-isoleucyl-tRNA(ile) + 59 L-leucyl-tRNA(leu) + 26 L-lysyl-tRNA(lys) + 14 L-methionyl-tRNA(met) + 25 L-phenylalanyl-tRNA(phe) + 16 L-prolyl-tRNA(pro) + 30 L-seryl-tRNA(ser) + 29 L-threonyl-tRNA(thr) + 3 L-tryptophanyl-tRNA(trp) + 9 L-tyrosyl-tRNA(tyr) + 24 L-valyl-tRNA(val) => 1269 ADP + antichymotrypsin + 1680 H+ + 1269 Pi + 34 tRNA(ala) + 16 tRNA(arg) + 19 tRNA(asn) + 25 tRNA(asp) + 3 tRNA(cys) + 17 tRNA(gln) + 29 tRNA(glu) + 16 tRNA(gly) + 9 tRNA(his) + 20 tRNA(ile) + 59 tRNA(leu) + 26 tRNA(lys) + 14 tRNA(met) + 25 tRNA(phe) + 16 tRNA(pro) + 30 tRNA(ser) + 29 tRNA(thr) + 3 tRNA(trp) + 9 tRNA(tyr) + 24 tRNA(val) in the cytosol. MAR05152, encoded by SERPINA3. Closed in the default model.
- 1254 ATP + 24 glycyl-tRNA(gly) + 1255 H2O + 26 L-alanyl-tRNA(ala) + 7 L-arginyl-tRNA(arg) + 19 L-asparaginyl-tRNA(asn) + 24 L-aspartyl-tRNA(asp) + 3 L-cysteinyl-tRNA(cys) + 18 L-glutaminyl-tRNA(gln) + 32 L-glutamyl-tRNA(glu) + 13 L-histidyl-tRNA(his) + 20 L-isoleucyl-tRNA(ile) + 51 L-leucyl-tRNA(leu) + 34 L-lysyl-tRNA(lys) + 10 L-methionyl-tRNA(met) + 27 L-phenylalanyl-tRNA(phe) + 19 L-prolyl-tRNA(pro) + 25 L-seryl-tRNA(ser) + 30 L-threonyl-tRNA(thr) + 3 L-tryptophanyl-tRNA(trp) + 6 L-tyrosyl-tRNA(tyr) + 27 L-valyl-tRNA(val) => 1254 ADP + antitrypsin + 1657 H+ + 1254 Pi + 26 tRNA(ala) + 7 tRNA(arg) + 19 tRNA(asn) + 24 tRNA(asp) + 3 tRNA(cys) + 18 tRNA(gln) + 32 tRNA(glu) + 24 tRNA(gly) + 13 tRNA(his) + 20 tRNA(ile) + 51 tRNA(leu) + 34 tRNA(lys) + 10 tRNA(met) + 27 tRNA(phe) + 19 tRNA(pro) + 25 tRNA(ser) + 30 tRNA(thr) + 3 tRNA(trp) + 6 tRNA(tyr) + 27 tRNA(val) in the cytosol. MAR05153, encoded by SERPINA1. Closed in the default model.
- 13683 ATP + 207 glycyl-tRNA(gly) + 13684 H2O + 275 L-alanyl-tRNA(ala) + 150 L-arginyl-tRNA(arg) + 247 L-asparaginyl-tRNA(asn) + 233 L-aspartyl-tRNA(asp) + 25 L-cysteinyl-tRNA(cys) + 230 L-glutaminyl-tRNA(gln) + 298 L-glutamyl-tRNA(glu) + 115 L-histidyl-tRNA(his) + 285 L-isoleucyl-tRNA(ile) + 533 L-leucyl-tRNA(leu) + 357 L-lysyl-tRNA(lys) + 79 L-methionyl-tRNA(met) + 224 L-phenylalanyl-tRNA(phe) + 171 L-prolyl-tRNA(pro) + 392 L-seryl-tRNA(ser) + 300 L-threonyl-tRNA(thr) + 37 L-tryptophanyl-tRNA(trp) + 151 L-tyrosyl-tRNA(tyr) + 252 L-valyl-tRNA(val) => 13683 ADP + apoB100 + 18220 H+ + 13683 Pi + 275 tRNA(ala) + 150 tRNA(arg) + 247 tRNA(asn) + 233 tRNA(asp) + 25 tRNA(cys) + 230 tRNA(gln) + 298 tRNA(glu) + 207 tRNA(gly) + 115 tRNA(his) + 285 tRNA(ile) + 533 tRNA(leu) + 357 tRNA(lys) + 79 tRNA(met) + 224 tRNA(phe) + 171 tRNA(pro) + 392 tRNA(ser) + 300 tRNA(thr) + 37 tRNA(trp) + 151 tRNA(tyr) + 252 tRNA(val) in the cytosol. MAR05154, encoded by APOB. Closed in the default model.
- 372 ATP + 6 glycyl-tRNA(gly) + 373 H2O + 11 L-alanyl-tRNA(ala) + 9 L-arginyl-tRNA(arg) + L-asparaginyl-tRNA(asn) + 8 L-aspartyl-tRNA(asp) + 2 L-cysteinyl-tRNA(cys) + 7 L-glutaminyl-tRNA(gln) + 5 L-glutamyl-tRNA(glu) + L-histidyl-tRNA(his) + 4 L-isoleucyl-tRNA(ile) + 20 L-leucyl-tRNA(leu) + 4 L-lysyl-tRNA(lys) + 5 L-methionyl-tRNA(met) + 3 L-phenylalanyl-tRNA(phe) + 9 L-prolyl-tRNA(pro) + 8 L-seryl-tRNA(ser) + 6 L-threonyl-tRNA(thr) + 4 L-tyrosyl-tRNA(tyr) + 11 L-valyl-tRNA(val) => 372 ADP + apo-[ACP] + 496 H+ + 372 Pi + 11 tRNA(ala) + 9 tRNA(arg) + tRNA(asn) + 8 tRNA(asp) + 2 tRNA(cys) + 7 tRNA(gln) + 5 tRNA(glu) + 6 tRNA(gly) + tRNA(his) + 4 tRNA(ile) + 20 tRNA(leu) + 4 tRNA(lys) + 5 tRNA(met) + 3 tRNA(phe) + 9 tRNA(pro) + 8 tRNA(ser) + 6 tRNA(thr) + 4 tRNA(tyr) + 11 tRNA(val) in the cytosol. MAR05155, no gene assigned. Closed in the default model.
- 261 ATP + 3 glycyl-tRNA(gly) + 262 H2O + 3 L-alanyl-tRNA(ala) + L-arginyl-tRNA(arg) + L-asparaginyl-tRNA(asn) + 13 L-aspartyl-tRNA(asp) + L-cysteinyl-tRNA(cys) + 3 L-glutaminyl-tRNA(gln) + 9 L-glutamyl-tRNA(glu) + L-histidyl-tRNA(his) + 8 L-isoleucyl-tRNA(ile) + 10 L-leucyl-tRNA(leu) + 7 L-lysyl-tRNA(lys) + 5 L-methionyl-tRNA(met) + 3 L-phenylalanyl-tRNA(phe) + 5 L-prolyl-tRNA(pro) + 3 L-seryl-tRNA(ser) + L-threonyl-tRNA(thr) + 4 L-tyrosyl-tRNA(tyr) + 6 L-valyl-tRNA(val) => 261 ADP + 334 H+ + mitoApo-[ACP] + 261 Pi + 3 tRNA(ala) + tRNA(arg) + tRNA(asn) + 13 tRNA(asp) + tRNA(cys) + 3 tRNA(gln) + 9 tRNA(glu) + 3 tRNA(gly) + tRNA(his) + 8 tRNA(ile) + 10 tRNA(leu) + 7 tRNA(lys) + 5 tRNA(met) + 3 tRNA(phe) + 5 tRNA(pro) + 3 tRNA(ser) + tRNA(thr) + 4 tRNA(tyr) + 6 tRNA(val) in the cytosol. MAR05156, no gene assigned. Closed in the default model.
- 249 ATP + 3 glycyl-tRNA(gly) + 250 H2O + 5 L-alanyl-tRNA(ala) + 4 L-arginyl-tRNA(arg) + L-asparaginyl-tRNA(asn) + 4 L-aspartyl-tRNA(asp) + 3 L-glutaminyl-tRNA(gln) + 8 L-glutamyl-tRNA(glu) + 4 L-isoleucyl-tRNA(ile) + 12 L-leucyl-tRNA(leu) + 9 L-lysyl-tRNA(lys) + 2 L-methionyl-tRNA(met) + 4 L-phenylalanyl-tRNA(phe) + 4 L-prolyl-tRNA(pro) + 9 L-seryl-tRNA(ser) + 3 L-threonyl-tRNA(thr) + L-tryptophanyl-tRNA(trp) + 7 L-valyl-tRNA(val) => 249 ADP + apoC1 + 333 H+ + 249 Pi + 5 tRNA(ala) + 4 tRNA(arg) + tRNA(asn) + 4 tRNA(asp) + 3 tRNA(gln) + 8 tRNA(glu) + 3 tRNA(gly) + 4 tRNA(ile) + 12 tRNA(leu) + 9 tRNA(lys) + 2 tRNA(met) + 4 tRNA(phe) + 4 tRNA(pro) + 9 tRNA(ser) + 3 tRNA(thr) + tRNA(trp) + 7 tRNA(val) in the cytosol. MAR05157, encoded by APOC1. Closed in the default model.
- 303 ATP + 5 glycyl-tRNA(gly) + 304 H2O + 7 L-alanyl-tRNA(ala) + 2 L-arginyl-tRNA(arg) + L-asparaginyl-tRNA(asn) + 4 L-aspartyl-tRNA(asp) + 8 L-glutaminyl-tRNA(gln) + 8 L-glutamyl-tRNA(glu) + L-isoleucyl-tRNA(ile) + 15 L-leucyl-tRNA(leu) + 6 L-lysyl-tRNA(lys) + 3 L-methionyl-tRNA(met) + 4 L-phenylalanyl-tRNA(phe) + 5 L-prolyl-tRNA(pro) + 9 L-seryl-tRNA(ser) + 10 L-threonyl-tRNA(thr) + L-tryptophanyl-tRNA(trp) + 5 L-tyrosyl-tRNA(tyr) + 7 L-valyl-tRNA(val) => 303 ADP + apoC2 + 400 H+ + 303 Pi + 7 tRNA(ala) + 2 tRNA(arg) + tRNA(asn) + 4 tRNA(asp) + 8 tRNA(gln) + 8 tRNA(glu) + 5 tRNA(gly) + tRNA(ile) + 15 tRNA(leu) + 6 tRNA(lys) + 3 tRNA(met) + 4 tRNA(phe) + 5 tRNA(pro) + 9 tRNA(ser) + 10 tRNA(thr) + tRNA(trp) + 5 tRNA(tyr) + 7 tRNA(val) in the cytosol. MAR05158, encoded by APOC2. Closed in the default model.
- 297 ATP + 3 glycyl-tRNA(gly) + 298 H2O + 15 L-alanyl-tRNA(ala) + 4 L-arginyl-tRNA(arg) + 7 L-aspartyl-tRNA(asp) + 6 L-glutaminyl-tRNA(gln) + 5 L-glutamyl-tRNA(glu) + L-histidyl-tRNA(his) + 11 L-leucyl-tRNA(leu) + 6 L-lysyl-tRNA(lys) + 3 L-methionyl-tRNA(met) + 4 L-phenylalanyl-tRNA(phe) + 3 L-prolyl-tRNA(pro) + 12 L-seryl-tRNA(ser) + 5 L-threonyl-tRNA(thr) + 3 L-tryptophanyl-tRNA(trp) + 2 L-tyrosyl-tRNA(tyr) + 9 L-valyl-tRNA(val) => 297 ADP + apoC3 + 394 H+ + 297 Pi + 15 tRNA(ala) + 4 tRNA(arg) + 7 tRNA(asp) + 6 tRNA(gln) + 5 tRNA(glu) + 3 tRNA(gly) + tRNA(his) + 11 tRNA(leu) + 6 tRNA(lys) + 3 tRNA(met) + 4 tRNA(phe) + 3 tRNA(pro) + 12 tRNA(ser) + 5 tRNA(thr) + 3 tRNA(trp) + 2 tRNA(tyr) + 9 tRNA(val) in the cytosol. MAR05159, encoded by APOC3. Closed in the default model.
- 8022 ATP + 262 glycyl-tRNA(gly) + 8023 H2O + 134 L-alanyl-tRNA(ala) + 134 L-arginyl-tRNA(arg) + 138 L-asparaginyl-tRNA(asn) + 176 L-aspartyl-tRNA(asp) + 48 L-cysteinyl-tRNA(cys) + 110 L-glutaminyl-tRNA(gln) + 186 L-glutamyl-tRNA(glu) + 62 L-histidyl-tRNA(his) + 104 L-isoleucyl-tRNA(ile) + 166 L-leucyl-tRNA(leu) + 154 L-lysyl-tRNA(lys) + 48 L-methionyl-tRNA(met) + 98 L-phenylalanyl-tRNA(phe) + 114 L-prolyl-tRNA(pro) + 278 L-seryl-tRNA(ser) + 182 L-threonyl-tRNA(thr) + 60 L-tryptophanyl-tRNA(trp) + 98 L-tyrosyl-tRNA(tyr) + 122 L-valyl-tRNA(val) => 8022 ADP + fibrinogen + 10622 H+ + 8022 Pi + 134 tRNA(ala) + 134 tRNA(arg) + 138 tRNA(asn) + 176 tRNA(asp) + 48 tRNA(cys) + 110 tRNA(gln) + 186 tRNA(glu) + 262 tRNA(gly) + 62 tRNA(his) + 104 tRNA(ile) + 166 tRNA(leu) + 154 tRNA(lys) + 48 tRNA(met) + 98 tRNA(phe) + 114 tRNA(pro) + 278 tRNA(ser) + 182 tRNA(thr) + 60 tRNA(trp) + 98 tRNA(tyr) + 122 tRNA(val) in the cytosol. MAR05160, encoded by FGA. Closed in the default model.
- 1218 ATP + 31 glycyl-tRNA(gly) + 1219 H2O + 30 L-alanyl-tRNA(ala) + 9 L-arginyl-tRNA(arg) + 21 L-asparaginyl-tRNA(asn) + 25 L-aspartyl-tRNA(asp) + 12 L-cysteinyl-tRNA(cys) + 17 L-glutaminyl-tRNA(gln) + 25 L-glutamyl-tRNA(glu) + 13 L-histidyl-tRNA(his) + 18 L-isoleucyl-tRNA(ile) + 31 L-leucyl-tRNA(leu) + 35 L-lysyl-tRNA(lys) + 5 L-methionyl-tRNA(met) + 8 L-phenylalanyl-tRNA(phe) + 21 L-prolyl-tRNA(pro) + 18 L-seryl-tRNA(ser) + 22 L-threonyl-tRNA(thr) + 8 L-tryptophanyl-tRNA(trp) + 21 L-tyrosyl-tRNA(tyr) + 36 L-valyl-tRNA(val) => 1218 ADP + 1618 H+ + haptoglobin + 1218 Pi + 30 tRNA(ala) + 9 tRNA(arg) + 21 tRNA(asn) + 25 tRNA(asp) + 12 tRNA(cys) + 17 tRNA(gln) + 25 tRNA(glu) + 31 tRNA(gly) + 13 tRNA(his) + 18 tRNA(ile) + 31 tRNA(leu) + 35 tRNA(lys) + 5 tRNA(met) + 8 tRNA(phe) + 21 tRNA(pro) + 18 tRNA(ser) + 22 tRNA(thr) + 8 tRNA(trp) + 21 tRNA(tyr) + 36 tRNA(val) in the cytosol. MAR05161, no gene assigned. Closed in the default model.
- 2430 ATP + 62 glycyl-tRNA(gly) + 2431 H2O + 37 L-alanyl-tRNA(ala) + 42 L-arginyl-tRNA(arg) + 40 L-asparaginyl-tRNA(asn) + 36 L-aspartyl-tRNA(asp) + 48 L-cysteinyl-tRNA(cys) + 31 L-glutaminyl-tRNA(gln) + 56 L-glutamyl-tRNA(glu) + 24 L-histidyl-tRNA(his) + 22 L-isoleucyl-tRNA(ile) + 48 L-leucyl-tRNA(leu) + 49 L-lysyl-tRNA(lys) + 11 L-methionyl-tRNA(met) + 21 L-phenylalanyl-tRNA(phe) + 69 L-prolyl-tRNA(pro) + 56 L-seryl-tRNA(ser) + 61 L-threonyl-tRNA(thr) + 19 L-tryptophanyl-tRNA(trp) + 30 L-tyrosyl-tRNA(tyr) + 48 L-valyl-tRNA(val) => 2430 ADP + 3239 H+ + 2430 Pi + plasminogen + 37 tRNA(ala) + 42 tRNA(arg) + 40 tRNA(asn) + 36 tRNA(asp) + 48 tRNA(cys) + 31 tRNA(gln) + 56 tRNA(glu) + 62 tRNA(gly) + 24 tRNA(his) + 22 tRNA(ile) + 48 tRNA(leu) + 49 tRNA(lys) + 11 tRNA(met) + 21 tRNA(phe) + 69 tRNA(pro) + 56 tRNA(ser) + 61 tRNA(thr) + 19 tRNA(trp) + 30 tRNA(tyr) + 48 tRNA(val) in the cytosol. MAR05162, encoded by PLG. Closed in the default model.
- 1866 ATP + 49 glycyl-tRNA(gly) + 1867 H2O + 42 L-alanyl-tRNA(ala) + 44 L-arginyl-tRNA(arg) + 25 L-asparaginyl-tRNA(asn) + 35 L-aspartyl-tRNA(asp) + 26 L-cysteinyl-tRNA(cys) + 26 L-glutaminyl-tRNA(gln) + 51 L-glutamyl-tRNA(glu) + 13 L-histidyl-tRNA(his) + 22 L-isoleucyl-tRNA(ile) + 51 L-leucyl-tRNA(leu) + 29 L-lysyl-tRNA(lys) + 9 L-methionyl-tRNA(met) + 21 L-phenylalanyl-tRNA(phe) + 33 L-prolyl-tRNA(pro) + 38 L-seryl-tRNA(ser) + 36 L-threonyl-tRNA(thr) + 14 L-tryptophanyl-tRNA(trp) + 21 L-tyrosyl-tRNA(tyr) + 37 L-valyl-tRNA(val) => 1866 ADP + 2475 H+ + 1866 Pi + prothrombin + 42 tRNA(ala) + 44 tRNA(arg) + 25 tRNA(asn) + 35 tRNA(asp) + 26 tRNA(cys) + 26 tRNA(gln) + 51 tRNA(glu) + 49 tRNA(gly) + 13 tRNA(his) + 22 tRNA(ile) + 51 tRNA(leu) + 29 tRNA(lys) + 9 tRNA(met) + 21 tRNA(phe) + 33 tRNA(pro) + 38 tRNA(ser) + 36 tRNA(thr) + 14 tRNA(trp) + 21 tRNA(tyr) + 37 tRNA(val) in the cytosol. MAR05163, encoded by F2. Closed in the default model.
- 2094 ATP + 52 glycyl-tRNA(gly) + 2095 H2O + 61 L-alanyl-tRNA(ala) + 27 L-arginyl-tRNA(arg) + 34 L-asparaginyl-tRNA(asn) + 45 L-aspartyl-tRNA(asp) + 40 L-cysteinyl-tRNA(cys) + 17 L-glutaminyl-tRNA(gln) + 42 L-glutamyl-tRNA(glu) + 19 L-histidyl-tRNA(his) + 15 L-isoleucyl-tRNA(ile) + 65 L-leucyl-tRNA(leu) + 58 L-lysyl-tRNA(lys) + 10 L-methionyl-tRNA(met) + 28 L-phenylalanyl-tRNA(phe) + 32 L-prolyl-tRNA(pro) + 41 L-seryl-tRNA(ser) + 30 L-threonyl-tRNA(thr) + 8 L-tryptophanyl-tRNA(trp) + 26 L-tyrosyl-tRNA(tyr) + 48 L-valyl-tRNA(val) => MAM00186c + 2094 ADP + 2790 H+ + 2094 Pi + 61 tRNA(ala) + 27 tRNA(arg) + 34 tRNA(asn) + 45 tRNA(asp) + 40 tRNA(cys) + 17 tRNA(gln) + 42 tRNA(glu) + 52 tRNA(gly) + 19 tRNA(his) + 15 tRNA(ile) + 65 tRNA(leu) + 58 tRNA(lys) + 10 tRNA(met) + 28 tRNA(phe) + 32 tRNA(pro) + 41 tRNA(ser) + 30 tRNA(thr) + 8 tRNA(trp) + 26 tRNA(tyr) + 48 tRNA(val) in the cytosol. MAR05164, encoded by TFRC.
- 951 ATP + 18 glycyl-tRNA(gly) + 952 H2O + 39 L-alanyl-tRNA(ala) + 34 L-arginyl-tRNA(arg) + L-asparaginyl-tRNA(asn) + 11 L-aspartyl-tRNA(asp) + 2 L-cysteinyl-tRNA(cys) + 32 L-glutaminyl-tRNA(gln) + 40 L-glutamyl-tRNA(glu) + 2 L-histidyl-tRNA(his) + 2 L-isoleucyl-tRNA(ile) + 41 L-leucyl-tRNA(leu) + 13 L-lysyl-tRNA(lys) + 8 L-methionyl-tRNA(met) + 4 L-phenylalanyl-tRNA(phe) + 8 L-prolyl-tRNA(pro) + 14 L-seryl-tRNA(ser) + 12 L-threonyl-tRNA(thr) + 8 L-tryptophanyl-tRNA(trp) + 4 L-tyrosyl-tRNA(tyr) + 24 L-valyl-tRNA(val) => 951 ADP + apoE + 1264 H+ + 951 Pi + 39 tRNA(ala) + 34 tRNA(arg) + tRNA(asn) + 11 tRNA(asp) + 2 tRNA(cys) + 32 tRNA(gln) + 40 tRNA(glu) + 18 tRNA(gly) + 2 tRNA(his) + 2 tRNA(ile) + 41 tRNA(leu) + 13 tRNA(lys) + 8 tRNA(met) + 4 tRNA(phe) + 8 tRNA(pro) + 14 tRNA(ser) + 12 tRNA(thr) + 8 tRNA(trp) + 4 tRNA(tyr) + 24 tRNA(val) in the cytosol. MAR05165, encoded by APOE.
- 801 ATP + 11 glycyl-tRNA(gly) + 802 H2O + 23 L-alanyl-tRNA(ala) + 17 L-arginyl-tRNA(arg) + 5 L-asparaginyl-tRNA(asn) + 16 L-aspartyl-tRNA(asp) + 19 L-glutaminyl-tRNA(gln) + 30 L-glutamyl-tRNA(glu) + 6 L-histidyl-tRNA(his) + 41 L-leucyl-tRNA(leu) + 22 L-lysyl-tRNA(lys) + 4 L-methionyl-tRNA(met) + 8 L-phenylalanyl-tRNA(phe) + 10 L-prolyl-tRNA(pro) + 16 L-seryl-tRNA(ser) + 12 L-threonyl-tRNA(thr) + 5 L-tryptophanyl-tRNA(trp) + 7 L-tyrosyl-tRNA(tyr) + 15 L-valyl-tRNA(val) => 801 ADP + apoA1 + 1061 H+ + 801 Pi + 23 tRNA(ala) + 17 tRNA(arg) + 5 tRNA(asn) + 16 tRNA(asp) + 19 tRNA(gln) + 30 tRNA(glu) + 11 tRNA(gly) + 6 tRNA(his) + 41 tRNA(leu) + 22 tRNA(lys) + 4 tRNA(met) + 8 tRNA(phe) + 10 tRNA(pro) + 16 tRNA(ser) + 12 tRNA(thr) + 5 tRNA(trp) + 7 tRNA(tyr) + 15 tRNA(val) in the cytosol. MAR05166 (EC 3.4.24.19), encoded by BMP1. Closed in the default model.
- 315 ATP + 5 glycyl-tRNA(gly) + 316 H2O + 8 L-alanyl-tRNA(ala) + 3 L-asparaginyl-tRNA(asn) + 7 L-aspartyl-tRNA(asp) + 5 L-cysteinyl-tRNA(cys) + 5 L-glutaminyl-tRNA(gln) + 10 L-glutamyl-tRNA(glu) + L-histidyl-tRNA(his) + 4 L-isoleucyl-tRNA(ile) + 6 L-leucyl-tRNA(leu) + 12 L-lysyl-tRNA(lys) + 3 L-methionyl-tRNA(met) + 9 L-phenylalanyl-tRNA(phe) + 3 L-prolyl-tRNA(pro) + 7 L-seryl-tRNA(ser) + 4 L-threonyl-tRNA(thr) + L-tryptophanyl-tRNA(trp) + L-tyrosyl-tRNA(tyr) + 11 L-valyl-tRNA(val) => 315 ADP + 415 H+ + 315 Pi + thioredoxin + 8 tRNA(ala) + 3 tRNA(asn) + 7 tRNA(asp) + 5 tRNA(cys) + 5 tRNA(gln) + 10 tRNA(glu) + 5 tRNA(gly) + tRNA(his) + 4 tRNA(ile) + 6 tRNA(leu) + 12 tRNA(lys) + 3 tRNA(met) + 9 tRNA(phe) + 3 tRNA(pro) + 7 tRNA(ser) + 4 tRNA(thr) + tRNA(trp) + tRNA(tyr) + 11 tRNA(val) in the cytosol. MAR05167, no gene assigned. PMID 14702039, 15164053, 16097034, 1874447, 1998498, 2176490, 2785919, 3170595. Closed in the default model.
- 498 ATP + 10 glycyl-tRNA(gly) + 499 H2O + 11 L-alanyl-tRNA(ala) + 9 L-arginyl-tRNA(arg) + 4 L-asparaginyl-tRNA(asn) + 12 L-aspartyl-tRNA(asp) + 3 L-cysteinyl-tRNA(cys) + 10 L-glutaminyl-tRNA(gln) + 6 L-glutamyl-tRNA(glu) + 3 L-histidyl-tRNA(his) + 9 L-isoleucyl-tRNA(ile) + 15 L-leucyl-tRNA(leu) + 11 L-lysyl-tRNA(lys) + 4 L-methionyl-tRNA(met) + 6 L-phenylalanyl-tRNA(phe) + 12 L-prolyl-tRNA(pro) + 8 L-seryl-tRNA(ser) + 12 L-threonyl-tRNA(thr) + 2 L-tryptophanyl-tRNA(trp) + 2 L-tyrosyl-tRNA(tyr) + 17 L-valyl-tRNA(val) => 498 ADP + 666 H+ + mitothioredoxin + 498 Pi + 11 tRNA(ala) + 9 tRNA(arg) + 4 tRNA(asn) + 12 tRNA(asp) + 3 tRNA(cys) + 10 tRNA(gln) + 6 tRNA(glu) + 10 tRNA(gly) + 3 tRNA(his) + 9 tRNA(ile) + 15 tRNA(leu) + 11 tRNA(lys) + 4 tRNA(met) + 6 tRNA(phe) + 12 tRNA(pro) + 8 tRNA(ser) + 12 tRNA(thr) + 2 tRNA(trp) + 2 tRNA(tyr) + 17 tRNA(val) in the cytosol. MAR05168, no gene assigned. PMID 10591208, 12032145, 12080052, 15461802, 15489334, 16195549. Closed in the default model.
- 855 ATP + 21 glycyl-tRNA(gly) + 856 H2O + 21 L-alanyl-tRNA(ala) + 20 L-arginyl-tRNA(arg) + 11 L-asparaginyl-tRNA(asn) + 10 L-aspartyl-tRNA(asp) + 5 L-cysteinyl-tRNA(cys) + 17 L-glutaminyl-tRNA(gln) + 22 L-glutamyl-tRNA(glu) + 6 L-histidyl-tRNA(his) + 10 L-isoleucyl-tRNA(ile) + 31 L-leucyl-tRNA(leu) + 19 L-lysyl-tRNA(lys) + 12 L-methionyl-tRNA(met) + 6 L-phenylalanyl-tRNA(phe) + 12 L-prolyl-tRNA(pro) + 20 L-seryl-tRNA(ser) + 12 L-threonyl-tRNA(thr) + 5 L-tryptophanyl-tRNA(trp) + 4 L-tyrosyl-tRNA(tyr) + 21 L-valyl-tRNA(val) => 855 ADP + 1147 H+ + 855 Pi + STAR + 21 tRNA(ala) + 20 tRNA(arg) + 11 tRNA(asn) + 10 tRNA(asp) + 5 tRNA(cys) + 17 tRNA(gln) + 22 tRNA(glu) + 21 tRNA(gly) + 6 tRNA(his) + 10 tRNA(ile) + 31 tRNA(leu) + 19 tRNA(lys) + 12 tRNA(met) + 6 tRNA(phe) + 12 tRNA(pro) + 20 tRNA(ser) + 12 tRNA(thr) + 5 tRNA(trp) + 4 tRNA(tyr) + 21 tRNA(val) in the cytosol. MAR05169, no gene assigned. Closed in the default model.
- 579 ATP + 13 glycyl-tRNA(gly) + 580 H2O + 10 L-alanyl-tRNA(ala) + 4 L-arginyl-tRNA(arg) + 3 L-asparaginyl-tRNA(asn) + 9 L-aspartyl-tRNA(asp) + 8 L-cysteinyl-tRNA(cys) + 4 L-glutaminyl-tRNA(gln) + 11 L-glutamyl-tRNA(glu) + 3 L-histidyl-tRNA(his) + 12 L-isoleucyl-tRNA(ile) + 28 L-leucyl-tRNA(leu) + 11 L-lysyl-tRNA(lys) + 4 L-methionyl-tRNA(met) + 5 L-phenylalanyl-tRNA(phe) + 19 L-prolyl-tRNA(pro) + 20 L-seryl-tRNA(ser) + 10 L-threonyl-tRNA(thr) + 3 L-tryptophanyl-tRNA(trp) + 4 L-tyrosyl-tRNA(tyr) + 12 L-valyl-tRNA(val) => 579 ADP + GM2A + 767 H+ + 579 Pi + 10 tRNA(ala) + 4 tRNA(arg) + 3 tRNA(asn) + 9 tRNA(asp) + 8 tRNA(cys) + 4 tRNA(gln) + 11 tRNA(glu) + 13 tRNA(gly) + 3 tRNA(his) + 12 tRNA(ile) + 28 tRNA(leu) + 11 tRNA(lys) + 4 tRNA(met) + 5 tRNA(phe) + 19 tRNA(pro) + 20 tRNA(ser) + 10 tRNA(thr) + 3 tRNA(trp) + 4 tRNA(tyr) + 12 tRNA(val) in the cytosol. MAR05170, no gene assigned. Closed in the default model.
- 975 ATP + 28 glycyl-tRNA(gly) + 976 H2O + 38 L-alanyl-tRNA(ala) + 23 L-arginyl-tRNA(arg) + 5 L-asparaginyl-tRNA(asn) + 14 L-aspartyl-tRNA(asp) + 6 L-cysteinyl-tRNA(cys) + 7 L-glutaminyl-tRNA(gln) + 15 L-glutamyl-tRNA(glu) + 10 L-histidyl-tRNA(his) + 6 L-isoleucyl-tRNA(ile) + 37 L-leucyl-tRNA(leu) + 14 L-lysyl-tRNA(lys) + 14 L-methionyl-tRNA(met) + 10 L-phenylalanyl-tRNA(phe) + 26 L-prolyl-tRNA(pro) + 25 L-seryl-tRNA(ser) + 10 L-threonyl-tRNA(thr) + 3 L-tryptophanyl-tRNA(trp) + 14 L-tyrosyl-tRNA(tyr) + 20 L-valyl-tRNA(val) => 975 ADP + apocytochrome-C + 1308 H+ + 975 Pi + 38 tRNA(ala) + 23 tRNA(arg) + 5 tRNA(asn) + 14 tRNA(asp) + 6 tRNA(cys) + 7 tRNA(gln) + 15 tRNA(glu) + 28 tRNA(gly) + 10 tRNA(his) + 6 tRNA(ile) + 37 tRNA(leu) + 14 tRNA(lys) + 14 tRNA(met) + 10 tRNA(phe) + 26 tRNA(pro) + 25 tRNA(ser) + 10 tRNA(thr) + 3 tRNA(trp) + 14 tRNA(tyr) + 20 tRNA(val) in the cytosol. MAR05171, no gene assigned. Closed in the default model.
- 1050 ATP + 18 glycyl-tRNA(gly) + 1051 H2O + 22 L-alanyl-tRNA(ala) + 12 L-arginyl-tRNA(arg) + 12 L-asparaginyl-tRNA(asn) + 26 L-aspartyl-tRNA(asp) + 6 L-cysteinyl-tRNA(cys) + 14 L-glutaminyl-tRNA(gln) + 15 L-glutamyl-tRNA(glu) + 9 L-histidyl-tRNA(his) + 12 L-isoleucyl-tRNA(ile) + 39 L-leucyl-tRNA(leu) + 18 L-lysyl-tRNA(lys) + 8 L-methionyl-tRNA(met) + 20 L-phenylalanyl-tRNA(phe) + 15 L-prolyl-tRNA(pro) + 31 L-seryl-tRNA(ser) + 25 L-threonyl-tRNA(thr) + 7 L-tryptophanyl-tRNA(trp) + 13 L-tyrosyl-tRNA(tyr) + 28 L-valyl-tRNA(val) => 1050 ADP + glycogenin + 1389 H+ + 1050 Pi + 22 tRNA(ala) + 12 tRNA(arg) + 12 tRNA(asn) + 26 tRNA(asp) + 6 tRNA(cys) + 14 tRNA(gln) + 15 tRNA(glu) + 18 tRNA(gly) + 9 tRNA(his) + 12 tRNA(ile) + 39 tRNA(leu) + 18 tRNA(lys) + 8 tRNA(met) + 20 tRNA(phe) + 15 tRNA(pro) + 31 tRNA(ser) + 25 tRNA(thr) + 7 tRNA(trp) + 13 tRNA(tyr) + 28 tRNA(val) in the cytosol. MAR05172, no gene assigned. PMID 10395894, 10721716, 15489334, 8602861, 8661012. Closed in the default model.
- 1425 ATP + 32 glycyl-tRNA(gly) + 1426 H2O + 34 L-alanyl-tRNA(ala) + 22 L-arginyl-tRNA(arg) + 20 L-asparaginyl-tRNA(asn) + 22 L-aspartyl-tRNA(asp) + 10 L-cysteinyl-tRNA(cys) + 13 L-glutaminyl-tRNA(gln) + 31 L-glutamyl-tRNA(glu) + 16 L-histidyl-tRNA(his) + 25 L-isoleucyl-tRNA(ile) + 38 L-leucyl-tRNA(leu) + 35 L-lysyl-tRNA(lys) + 7 L-methionyl-tRNA(met) + 21 L-phenylalanyl-tRNA(phe) + 20 L-prolyl-tRNA(pro) + 43 L-seryl-tRNA(ser) + 25 L-threonyl-tRNA(thr) + 9 L-tryptophanyl-tRNA(trp) + 17 L-tyrosyl-tRNA(tyr) + 35 L-valyl-tRNA(val) => 1425 ADP + 1904 H+ + LPL + 1425 Pi + 34 tRNA(ala) + 22 tRNA(arg) + 20 tRNA(asn) + 22 tRNA(asp) + 10 tRNA(cys) + 13 tRNA(gln) + 31 tRNA(glu) + 32 tRNA(gly) + 16 tRNA(his) + 25 tRNA(ile) + 38 tRNA(leu) + 35 tRNA(lys) + 7 tRNA(met) + 21 tRNA(phe) + 20 tRNA(pro) + 43 tRNA(ser) + 25 tRNA(thr) + 9 tRNA(trp) + 17 tRNA(tyr) + 35 tRNA(val) in the cytosol. MAR05174, no gene assigned. Closed in the default model.
- 0.6 alanine + 0.377 arginine + 0.2881 asparagine + 0.359 aspartate + 0.145 cysteine + 0.386 glutamate + 0.322 glutamine + 0.538 glycine + 0.143 histidine + 0.324 isoleucine + 0.564 leucine + 0.57 lysine + 0.138 methionine + 0.219 phenylalanine + 0.313 proline + 0.43 serine + 0.386 threonine + 0.044 tryptophan + 0.182 tyrosine + 0.416 valine => [protein] in the cytosol. PROTEIN_BS, no gene assigned. Closed in the default model.

Genes: ALB, SERPINA3, SERPINA1, APOB, APOC1, APOC2, APOC3, FGA, PLG, F2, TFRC, APOE, BMP1